KBase model GCF_000227665.2, a genome-scale metabolic model of Thiomicrospira aerophila AL3: subsystems with one or two reactions
The model file names no subsystems; reactions are grouped by the subsystem or pathway that their identifiers have in BiGG, VMH, KEGG or MetaCyc, so a group may be only a fragment of its pathway.

- S-Ribosylhomocysteine -> Homocysteine + 4-5-dihydroxy-2-3-pentanedione in the cytosol. S-ribosylhomocysteine lyase (EC 4.4.1.21), encoded by THIAE_RS00070.
Subsystem: S-adenosyl-L-methionine cycle I

- D-Arabinose5-phosphate <-> D-Ribulose5-phosphate in the cytosol. D-arabinose-5-phosphate aldose-ketose-isomerase (EC 5.3.1.13), encoded by THIAE_RS08210.
Subsystem: superpathway of (Kdo)2-lipid A biosynthesis

- H2O + PPi -> 2 Phosphate + H+ in the cytosol. diphosphate phosphohydrolase (EC 3.6.1.1), encoded by THIAE_RS02460.
Subsystem: (aminomethyl)phosphonate degradation

- 3 H+ + kdo2-lipid a + ADP-L-glycero-D-manno-heptose <-> ADP + heptosyl-kdo2-lipidA in the cytosol. heptosyltransferase I (LPS core synthesis) (EC 2.4.-.-), encoded by THIAE_RS04090 and THIAE_RS04105.
- ADP-L-glycero-D-manno-heptose + heptosyl-kdo2-lipidA -> ADP + heptosyl-heptosyl-kdo2-lipidA in the cytosol. heptosyltransferase II (LPS core synthesis) (EC 2.-.-.-), no gene assigned.
Subsystem: Lipid A-core biosynthesis (E. coli K-12)

- H2S2O3 + O-Acetyl-L-serine + trdrd -> Acetate + H+ + Sulfite + L-Cysteine + trdox in the cytosol. O3-acetyl-L-serine:thiosulfate 2-amino-2-carboxyethyltransferase (reducing, L-cysteine-forming) (EC 2.5.1.47, 2.5.1.49), encoded by THIAE_RS05145.
Subsystem: Cysteine Metabolism

- H2O [cytosol] -> H2O [extracellular space]. H2Ot5, no gene assigned.
- L-Glutamate [extracellular space] + H+ [extracellular space] <-> L-Glutamate [cytosol] + H+ [cytosol]. GLUt2, encoded by THIAE_RS05500.
Subsystem: Transport, Vacuolar

- H2O + Inositol 1-phosphate -> Phosphate + L-Inositol in the cytosol. 1D-myo-Inositol 1-phosphate phosphohydrolase (EC 3.1.3.25), encoded by THIAE_RS01310 and THIAE_RS07380.
- H2O + Inositol 4-phosphate -> Phosphate + L-Inositol in the cytosol. 1D-myo-Inositol 4-phosphate phosphohydrolase (EC 3.1.3.25), encoded by THIAE_RS01310 and THIAE_RS07380.
Subsystem: Inositol phosphate metabolism

- S-Dihydroorotate + Menaquinone 8 -> Orotate + Menaquinol 8 in the cytosol. dihydroorotic acid (menaquinone-8) (EC 1.3.3.1), encoded by THIAE_RS01465.
Subsystem: Purine and Pyrimidine Biosynthesis

- L-Glutamate + L-3-Cyanoalanine <-> H2O + gamma-Glutamyl-beta-cyanoalanine in the cytosol. (5-Glutamyl)-peptide:amino-acid 5-glutamyltransferase (EC 2.3.2.2), encoded by THIAE_RS01645.
Subsystem: Cyanoamino acid metabolism

- Isopentenyldiphosphate + all-trans-Hexaprenyl diphosphate -> PPi + H+ + all-trans-Heptaprenyl diphosphate in the cytosol. trans-hexaprenyltranstransferase (EC 2.5.1.-, 2.5.1.30), encoded by THIAE_RS00985.
Subsystem: Teichoic acid biosynthesis

- Glycerol-3-phosphate + strcoa -> CoA + 1-octadecanoyl-sn-glycerol 3-phosphate in the cytosol. acyl-CoA:sn-glycerol-3-phosphate 1-O-acyltransferase (EC 2.3.1.15), encoded by THIAE_RS03085 and THIAE_RS08455.
Subsystem: superpathway of phospholipid biosynthesis I (bacteria)

- ATP + NH3 + Undecaprenyl-diphospho-N-acetylmuramoyl-(N-acetylglucosamine)-L-alanyl-D-glutamyl-L-lysyl-D-alanyl-D-alanine -> ADP + Phosphate + H+ + Undecaprenyl-diphospho-N-acetylmuramoyl-(N-acetylglucosamine)-L-alanyl-D-glutaminyl-L-lysyl-D-alanyl-D-alanine in the cytosol. Undecaprenyl-diphospho-N-acetylmuramoyl-(N-acetylglucosamine)- (EC 6.3.1.2), encoded by THIAE_RS02180.
Subsystem: Peptidoglycan Metabolism

- H2O + Acetyl-CoA + Acetoacetyl-CoA -> CoA + H+ + HMG-CoA in the cytosol. acetyl-CoA:acetoacetyl-CoA C-acetyltransferase (thioester-hydrolysing, carboxymethyl-forming) (EC 2.3.3.10, 4.1.3.5), encoded by THIAE_RS08850.
Subsystem: Synthesis and degradation of ketone bodies

- UTP + Glucose-1-phosphate <-> PPi + UDP-glucose in the cytosol. UTP:alpha-D-glucose-1-phosphate uridylyltransferase (EC 2.7.7.9), encoded by THIAE_RS01275.
Subsystem: Pentose and glucuronate interconversions

- ATP + D-Tagatose 6-phosphate <-> ADP + H+ + D-Tagatose 1,6-biphosphate in the cytosol. ATP:D-tagatose-6-phosphate 1-phosphotransferase (EC 2.7.1.11, 2.7.1.144, 2.7.1.56), encoded by THIAE_RS01910.
- UDP-glucose <-> UDP-galactose in the cytosol. UDPglucose 4-epimerase (EC 5.1.3.2), encoded by THIAE_RS07210 and THIAE_RS04215 and THIAE_RS04160 and THIAE_RS04310.
Subsystem: Galactose metabolism

- 2 H+ + 2 O2- -> O2 + H2O2 in the cytosol. Superoxide:superoxide oxidoreductase (EC 1.15.1.1), encoded by THIAE_RS00505.
Subsystem: superoxide radicals degradation

- H2O + GTP -> Formate + H+ + 7,8-Dihydroneopterin 3'-triphosphate in the cytosol. GTP 7,8-8,9-dihydrolase (EC 3.5.4.16), encoded by THIAE_RS01845.
- 1-4-Dihydroxy-2-naphthoate + Farnesylfarnesylgeraniol -> CO2 + PPi + 2-Demethylmenaquinol 8 in the cytosol. 1,4-dihydroxy-2-naphthoate octaprenyltransferase (EC 2.5.1.74), no gene assigned.
Subsystem: superpathway of chorismate metabolism

- L-Malate + Ubiquinone-8 -> Oxaloacetate + Ubiquinol-8 in the cytosol. FAD-dependent malate dehydrogenase (EC 1.1.5.4, 1.1.99.16), encoded by THIAE_RS01855.
Subsystem: TCA cycle VII (acetate-producers)

- NADH [cytosol] + 4.5 H+ [cytosol] + Ubiquinone-8 [cytosol] <-> NAD [cytosol] + 3.5 H+ [extracellular space] + Ubiquinol-8 [cytosol]. NADH dehydrogenase (ubiquinone-8 & 3.5 protons) (EC 1.6.5.3), encoded by THIAE_RS02535 and THIAE_RS06220 and THIAE_RS06195 and THIAE_RS06170 and THIAE_RS06200 and THIAE_RS06180 and THIAE_RS06175 and THIAE_RS06205 and THIAE_RS06185 and THIAE_RS06225 and THIAE_RS06190 and THIAE_RS06165 and THIAE_RS06160 and THIAE_RS06210 and THIAE_RS06215.
Subsystem: Oxidoreduction of electron transfer metabolites

- Isopentenyldiphosphate + Farnesyldiphosphate -> PPi + H+ + trans,trans,cis-Geranylgeranyl diphosphate in the cytosol. Farnesyl diphosphate:Isopentenyl diphosphate farnesyl cistransferase (EC 2.5.1.-), encoded by THIAE_RS03965.
Subsystem: rubber biosynthesis

- D-fructose-1-phosphate <-> Glycerone-phosphate + D-Glyceraldehyde in the cytosol. D-Fructose 1-phosphate D-glyceraldehyde-3-phosphate-lyase (EC 4.1.2.13), encoded by THIAE_RS00555.
- D-mannose-6-phosphate <-> D-Mannose1-phosphate in the cytosol. D-Mannose 6-phosphate 1,6-phosphomutase (EC 5.4.2.8), encoded by THIAE_RS06635 and THIAE_RS05825.
Subsystem: Fructose and mannose metabolism

- NAD + 6-Phospho-D-gluconate <-> NADH + CO2 + D-Ribulose5-phosphate in the cytosol. rxn11040 (EC 1.1.1.343, 1.1.1.44), encoded by THIAE_RS05100.
Subsystem: heterolactic fermentation

- ADP [cytosol] + Phosphate [cytosol] + 4 H+ [extracellular space] <-> H2O [cytosol] + ATP [cytosol] + 3 H+ [cytosol]. F(1)-ATPase (EC 3.6.3.14, 7.1.2.2), encoded by THIAE_RS09995 and THIAE_RS10010 and THIAE_RS10015 and THIAE_RS10005 and THIAE_RS10000.
Subsystem: ATP biosynthesis

- S-Adenosyl-L-methionine + UroporphyrinogenIII <-> S-Adenosyl-homocysteine + H+ + Precorrin 1 in the cytosol. S-adenosyl-L-methionine:uroporphyrinogen-III C-methyltransferase (EC 2.1.1.107), encoded by THIAE_RS04955.
- S-Adenosyl-L-methionine + Precorrin 1 <-> S-Adenosyl-homocysteine + Precorrin 2 in the cytosol. S-adenosyl-L-methionine:precorrin-1 C-methyltransferase (EC 2.1.1.107), encoded by THIAE_RS04955.
Subsystem: adenosylcobalamin biosynthesis II (aerobic)

- ATP + CoA + Acetoacetate -> PPi + AMP + H+ + Acetoacetyl-CoA in the cytosol. Acetoacetate:CoA ligase (AMP-forming) (EC 6.2.1.16), encoded by THIAE_RS10155.
Subsystem: Butanoate metabolism

- D-Lactate + Ubiquinone-8 -> Pyruvate + Ubiquinol-8 in the cytosol. D-lactate dehydrogenase (EC 1.1.-.-, 1.1.2.4, 1.1.5.-), encoded by THIAE_RS09130.
Subsystem: superpathway of methylglyoxal degradation

- NADH + H+ + Ubiquinone-8 -> NAD + Ubiquinol-8 in the cytosol. dihydronicotinamide adenine dinucleotide-coenzyme Q reductase (EC 1.6.5.2, 1.6.5.3, 1.6.5.9), encoded by THIAE_RS08560.
- Succinate + Ubiquinone-8 <-> Fumarate + Ubiquinol-8 in the cytosol. fumarate reductase complex (i.e. FRD, involved in anaerobic respiration, repressed in aerobic respiration) (EC 1.3.5.1, 1.3.99.1), encoded by THIAE_RS04435 or (THIAE_RS04430 and THIAE_RS04435).
Subsystem: aerobic respiration I (cytochrome c)

- Isopentenyldiphosphate + Geranylgeranyl diphosphate -> PPi + H+ + pendp in the cytosol. geranylgeranyl-diphosphate:isopentenyl-diphosphate transtransferase (EC 2.5.1.81), encoded by THIAE_RS00985.
Subsystem: ophiobolin F biosynthesis

- Isopentenyldiphosphate + pendp -> PPi + H+ + all-trans-Hexaprenyl diphosphate in the cytosol. PPTT (EC 2.5.1.-, 2.5.1.33), encoded by THIAE_RS00985.
Subsystem: Quinone Biosynthesis

- H2O + ATP + Selenide <-> Phosphate + AMP + 2 H+ + Selenophosphate in the cytosol. ATP:selenide, water phosphotransferase (EC 2.7.9.3), encoded by THIAE_RS01975.
Subsystem: Selenocompound metabolism

- L-Aspartate + H+ -> CO2 + beta-Alanine in the cytosol. L-aspartate 1-carboxy-lyase (beta-alanine-forming) (EC 4.1.1.11, 4.1.1.15), encoded by THIAE_RS02450.
- ATP + beta-Alanine + Pantoate -> PPi + AMP + 2 H+ + PAN in the cytosol. (R)-Pantoate:beta-alanine ligase (AMP-forming) (EC 6.3.2.1), encoded by THIAE_RS02445.
Subsystem: beta-Alanine metabolism

- ATP + CoA + ocdca -> PPi + AMP + H+ + strcoa in the cytosol. acyl-coenzyme A ligase (EC 6.2.1.3), encoded by THIAE_RS10155.
- ATP + CoA + Myristic acid -> PPi + AMP + H+ + Myristoyl-CoA in the cytosol. acyl-coenzyme A ligase (EC 6.2.1.3), encoded by THIAE_RS10155.
Subsystem: long-chain fatty acid activation

- Fumarate + FADH2 -> FAD + Succinate + H+ in the cytosol. Succinate:(acceptor) oxidoreductase (EC 1.3.99.1), encoded by THIAE_RS04430 and THIAE_RS04435.
Subsystem: Carbon fixation pathways in prokaryotes

- NAD + Glycerol <-> NADH + H+ + D-Glyceraldehyde in the cytosol. Glycerol:NAD+ oxidoreductase (EC 1.1.1.-, 1.1.1.1, 1.1.1.21), encoded by THIAE_RS09260.
- ATP + Glycerol -> ADP + H+ + Glycerol-3-phosphate in the cytosol. ATP:glycerol 3-phosphotransferase (EC 2.7.1.30), no gene assigned.
Subsystem: Glycerolipid metabolism

- H+ [extracellular space] + K+ [cytosol] <-> H+ [cytosol] + K+ [extracellular space]. potassium transport out via proton antiport (EC 2.A.37.-.-), encoded by THIAE_RS09565 or THIAE_RS09560.
Subsystem: Channel-type facilitator

- AMP + Triphosphate <-> ADP + PPi in the cytosol. adenylate kinase (Inorganic triphosphate), encoded by THIAE_RS00190.
Subsystem: Nucleotide Metabolism

- H2O + 4-Nitrophenyl phosphate -> Phosphate + PNP in the cytosol. 4-Nitrophenyl phosphate phosphohydrolase (EC 3.1.3.1, 3.1.3.2, 3.1.3.41), encoded by THIAE_RS00165.
Subsystem: Aminobenzoate degradation

- S-Dihydroorotate + Ubiquinone-8 -> Orotate + Ubiquinol-8 in the cytosol. (S)-dihydroorotate:quinone oxidoreductase (EC 1.3.3.1, 1.3.5.2), encoded by THIAE_RS01465.
Subsystem: superpathway of histidine, purine, and pyrimidine biosynthesis

- K+ [extracellular space] <-> K+ [cytosol]. Potassium uptake (EC 1.A.1.-.-), encoded by THIAE_RS06885.
Subsystem: Transport, Outer Membrane Porin

- 3 H2O + 3 NADP + H2S <-> 3 NADPH + 3 H+ + Sulfite in the cytosol. hydrogen-sulfide:NADP+ oxidoreductase (EC 1.8.1.2, 1.8.2.2), encoded by THIAE_RS01595.
Subsystem: Sulfur metabolism

- ATP + Sedoheptulose7-phosphate <-> ADP + H+ + Sedoheptulose 1,7-bisphosphate in the cytosol. ATP:Sedoheptulose 7-phosphate 1-phosphotransferase (EC 2.7.1.11), encoded by THIAE_RS01910.
Subsystem: sedoheptulose bisphosphate bypass

- ATP + Formate + GAR -> ADP + Phosphate + H+ + N-Formyl-GAR in the cytosol. glycinamide ribonucleotide transformylase (EC 2.1.2.-), encoded by THIAE_RS00060.
Subsystem: superpathway of purine nucleotides de novo biosynthesis II

- NADP + D-glucose-6-phosphate <-> NADPH + H+ + 6-phospho-D-glucono-1-5-lactone in the cytosol. D-glucose-6-phosphate:NADP+ 1-oxidoreductase (EC 1.1.1.363, 1.1.1.49), encoded by THIAE_RS05095.
Subsystem: pentose phosphate pathway (oxidative branch) I

- ATP + CoA + octadecenoate -> PPi + AMP + Octadecenoyl-CoA in the cytosol. fatty-acid--CoA ligase (octadecenoate), encoded by THIAE_RS10155.
Subsystem: Fatty acid activation

- Maltose + Maltohexaose <-> D-Glucose + Maltoheptaose in the cytosol. Amylomaltase (maltohexaose) (EC 2.4.1.25), encoded by THIAE_RS08175.
Subsystem: Alternate Carbon Metabolism

- 2-Oxoglutarate + L-Phenylalanine <-> L-Glutamate + Phenylpyruvate in the cytosol. L-Phenylalanine:2-oxoglutarate aminotransferase (EC 2.6.1.1, 2.6.1.5, 2.6.1.57), encoded by THIAE_RS04785 and THIAE_RS07410.
Subsystem: Phenylalanine metabolism

- 12 NADPH + Acetyl-CoA + 17 H+ + 6 Malonyl-CoA -> 5 H2O + 12 NADP + 7 CoA + 6 CO2 + Myristic acid in the cytosol. b-ketoacyl synthetase (n-C14:0), no gene assigned.
Subsystem: Lipids

- NADPH + NH3 + 2 H+ + tetrahydrodipicolinate -> NADP + meso-2,6-Diaminopimelate in the cytosol. diaminopimelate dehydrogenase, no gene assigned.
Subsystem: Threonine and Lysine Metabolism

- 16 NADPH + 15 H+ + Acetoacetyl-ACP + 7 Malonyl-acyl-carrierprotein- -> 8 H2O + 16 NADP + 7 CO2 + 7 ACP + Octadecanoyl-ACP in the cytosol. Fatty acid biosynthesis (n-C18:0), no gene assigned.
Subsystem: Fatty acid synthesis

- NAD + CoA + 4MOP -> NADH + CO2 + Isovaleryl-CoA in the cytosol. 4-methyl-2-oxopentanoate:NAD+ oxidoreductase (CoA-mehtylpropanoylating) (EC 1.2.1.25), no gene assigned.
Subsystem: L-leucine degradation I

- NAD + 2-Isopropylmalate -> NADH + CO2 + 4MOP in the cytosol. 3-isopropylmalate dehydrogenase, no gene assigned.
Subsystem: Valine, leucine, and isoleucine metabolism

- NAD + CoA + 3MOP -> NADH + CO2 + 2-Methylbutyryl-CoA in the cytosol. (S)-3-methyl-2-oxopentanoate:NAD+ 2-oxidoreductase (CoA-methylbutanoylating) (EC 1.2.1.-, 1.2.1.25), no gene assigned.
Subsystem: L-isoleucine degradation I

- Pyruvate + L-Aspartate4-semialdehyde -> 2 H2O + H+ + Dihydrodipicolinate in the cytosol. L-Aspartate-4-semialdehyde hydro-lyase (adding pyruvate and cyclizing) (EC 4.2.1.52), no gene assigned.
Subsystem: L-lysine biosynthesis I

- 2 Acetyl-CoA -> CoA + Acetoacetyl-CoA in the cytosol. Acetyl-CoA:acetyl-CoA C-acetyltransferase (EC 2.3.1.9), no gene assigned.
Subsystem: Fatty Acid Degradation

- H2O + NADP + p-Hydroxybenzaldehyde -> NADPH + 2 H+ + 4-Hydroxybenzoate in the cytosol. 4-Hydroxybenzaldehyde:NADP+ oxidoreductase (EC 1.2.1.7), no gene assigned.
Subsystem: Toluene degradation